Glycine, serine and threonine metabolism - Candidatus Nitrosopumilus sp. SW
KEGG pathway niw00260
Organism: Candidatus Nitrosopumilus sp. SW (Prokaryotes > Archaea > Nitrososphaerota > Nitrosopumilus)
Projected from a reference pathway through KEGG orthologs, so not all of it need apply to this organism.
Class: Metabolism > Amino acid metabolism

Serine is derived from 3-phospho-D-glycerate, an intermediate of glycolysis, and glycine is derived from serine. Threonine is an essential amino acid, which animals cannot synthesize. In bacteria and plants, threonine is derived from aspartate.

Threonine biosynthesis, aspartate => homoserine => threonine (module M00018, complete in this genome):
1) L-Aspartate => 4-Phospho-L-aspartate. ATP + L-Aspartate <=> ADP + 4-Phospho-L-aspartate (R00480, EC 2.7.2.4). Catalysed by aspartate kinase: Nisw_04020, Nisw_05250.
2) 4-Phospho-L-aspartate => L-Aspartate 4-semialdehyde. L-Aspartate 4-semialdehyde + Orthophosphate + NADP+ <=> 4-Phospho-L-aspartate + NADPH + H+ (R02291, EC 1.2.1.11). Catalysed by aspartate-semialdehyde dehydrogenase: asd (Nisw_05970).
3) L-Aspartate 4-semialdehyde <=> L-Homoserine. L-Homoserine + NAD+ <=> L-Aspartate 4-semialdehyde + NADH + H+ (R01773, EC 1.1.1.3). Catalysed by homoserine dehydrogenase: Nisw_01330. Alternatively: L-Homoserine + NADP+ <=> L-Aspartate 4-semialdehyde + NADPH + H+ (R01775, EC 1.1.1.3). Catalysed by homoserine dehydrogenase: Nisw_01330.
4) L-Homoserine => O-Phospho-L-homoserine. ATP + L-Homoserine <=> ADP + O-Phospho-L-homoserine (R01771, EC 2.7.1.39). Catalysed by homoserine kinase: Nisw_04785.
5) O-Phospho-L-homoserine => L-Threonine. O-Phospho-L-homoserine + H2O <=> L-Threonine + Orthophosphate (R01466, EC 4.2.3.1). Catalysed by threonine synthase: Nisw_00585, Nisw_06165.

Serine biosynthesis, glycerate-3P => serine (module M00020, partly present):
1) 3-Phospho-D-glycerate <=> 3-Phosphonooxypyruvate. 3-Phospho-D-glycerate + NAD+ <=> 3-Phosphonooxypyruvate + NADH + H+ (R01513, EC 1.1.1.95). Catalysed by D-3-phosphoglycerate dehydrogenase / 2-oxoglutarate reductase: Nisw_07445.
2) 3-Phosphonooxypyruvate <=> O-Phospho-L-serine. Reaction R04173. No gene is listed for this step.
3) O-Phospho-L-serine => L-Serine. O-Phospho-L-serine + H2O <=> L-Serine + Orthophosphate (R00582, EC 3.1.3.3). Catalysed by phosphoserine phosphatase: serB (Nisw_01590).

Further reactions:
Glycine <=> L-Serine. 5,10-Methylenetetrahydrofolate + Glycine + H2O <=> Tetrahydrofolate + L-Serine (R00945, EC 2.1.2.1). Catalysed by glycine hydroxymethyltransferase: Nisw_05040.
L-Serine => Pyruvate. L-Serine <=> Pyruvate + Ammonia (R00220, EC 4.3.1.19). Catalysed by threonine dehydratase: Nisw_00510.
Glycine <=> L-2-Amino-3-oxobutanoic acid. Acetyl-CoA + Glycine <=> CoA + L-2-Amino-3-oxobutanoic acid (R00371, EC 2.3.1.29). Catalysed by glycine C-acetyltransferase: Nisw_00685.
L-Threonine => 2-Oxobutanoate. L-Threonine <=> 2-Oxobutanoate + Ammonia (R00996, EC 4.3.1.19). Catalysed by threonine dehydratase: Nisw_00510.
L-Serine => L-Tryptophan. L-Serine + Indoleglycerol phosphate <=> L-Tryptophan + D-Glyceraldehyde 3-phosphate + H2O (R02722, EC 4.2.1.20). Catalysed by tryptophan synthase alpha chain: Nisw_00120; tryptophan synthase beta chain: trpB (Nisw_00125).
D-Glycerate => 2-Phospho-D-glycerate. D-Glycerate + ATP <=> 2-Phospho-D-glycerate + ADP (R08572, EC 2.7.1.165). Catalysed by glycerate 2-kinase: Nisw_07905.
2-Phospho-D-glycerate <=> 3-Phospho-D-glycerate (R01518, EC 5.4.2.11, 5.4.2.12). Catalysed by 2,3-bisphosphoglycerate-dependent phosphoglycerate mutase: Nisw_04090; 2,3-bisphosphoglycerate-independent phosphoglycerate mutase: apgM (Nisw_02190).

Modules complete in this genome:
Threonine biosynthesis, aspartate => homoserine => threonine (M00018)
